AGORA2 Salmonella enterica subsp enterica serovar Agona str 34 H 09: Selenoamino acid metabolism
Organism: Salmonella enterica subsp enterica serovar Agona str 34 H 09
3 reactions and 4 genes.

reaction | equation | compartment | EC | gene rule | PMID
SEAHCYSHYD: Se-Adenosylselenohomocysteine Hydrolase | H2O + Se-Adenosylselenohomocysteine → Adenosine + Selenohomocysteine | cytosol | 3.3.1.1 | WP_001007164.1 | -
SELNPS: Selenophosphate Synthase | ATP + H2O + Selenide → AMP + phosphate + Selenophosphate | cytosol | 2.7.9.3 | SA34_RS20225 or WP_000434528.1 | -
SELCYSS: selenocysteine synthase | Selenophosphate + L-Seryl-tRNA(Sec) → H+ + phosphate + L-Selenocysteinyl-tRNA(Sec) | cytosol | 2.9.1.1 | WP_000933973.1 | -

Genes: WP_001007164.1, WP_000933973.1, SA34_RS20225, WP_000434528.1